Terpenoid backbone biosynthesis in Streptococcus agalactiae GB00911
Subsystem of AGORA2 Streptococcus agalactiae GB00911, a genome-scale metabolic model of Streptococcus agalactiae GB00911, version 2.01. It holds 9 reactions and 7 genes.

1. geranylgeranyltranstransferase, EC 2.5.1.81
   2-trans,6-trans,10-trans-geranylgeranyl diphosphate(3-) + Isopentenyl diphosphate -> all-trans-Pentaprenyl diphosphate + Diphosphate  (cytosol)
   Genes: SAG0356_RS116650
   MetaNetX MNXR71442

2. trans-pentaprenyltranstransferase, EC 2.5.1.90
   Isopentenyl diphosphate + all-trans-Pentaprenyl diphosphate -> all-trans-Hexaprenyl diphosphate + Diphosphate  (cytosol)
   Genes: SAG0356_RS116650
   MetaNetX MNXR74519

3. trans-hexaprenyltranstransferase, EC 2.5.1.30
   all-trans-Hexaprenyl diphosphate + Isopentenyl diphosphate -> all-trans-Heptaprenyl diphosphate + Diphosphate  (cytosol)
   Genes: SAG0356_RS116650 and unknown gene
   MetaNetX MNXR69238

4. all-trans-Heptaprenyltransferase, EC 2.5.1.90
   all-trans-Heptaprenyl diphosphate + Isopentenyl diphosphate -> all-trans-Octaprenyl diphosphate + Diphosphate  (cytosol)
   MetaNetX MNXR74518

5. dimethylallyl-diphosphate:leachianone-G 2-dimethylallyltransferase
   Dimethylallyl diphosphate + Leachianone G <-> Diphosphate + Sophoraflavanone G  (cytosol)
   Genes: SAG0356_RS114590

6. 2-C-methyl-D-erythritol 4-phosphate cytidylyltransferase, EC 2.7.7.60
   2-C-methyl-D-erythritol 4-phosphate + CTP + H+ -> 4-(cytidine 5-diphospho)-2-C-methyl-D-erythritol + Diphosphate  (cytosol)
   Genes: WP_001865311.1 or SAG0356_RS118615
   MetaNetX MNXR69431

7. 4-(cytidine 5-diphospho)-2-C-methyl-D-erythritol kinase, EC 2.7.1.148
   4-(cytidine 5-diphospho)-2-C-methyl-D-erythritol + ATP -> 2-phospho-4-(cytidine 5-diphospho)-2-C-methyl-D-erythritol + ADP + H+  (cytosol)
   Genes: SAG0356_RS113930
   MetaNetX MNXR1102

8. dimethylallyl-diphosphate:naringenin 8-dimethylallyltransferase
   Dimethylallyl diphosphate + Naringenin <-> Flavaprenin + Diphosphate  (cytosol)
   Genes: WP_000174549.1

9. S-prenyl-L-cysteine:oxygen oxidoreductase
   H2O + O2 + Prenyl-L-cysteine -> L-cysteine + Hydrogen peroxide + Prenal  (cytosol)
   Genes: WP_000438899.1

Genes: SAG0356_RS113930, SAG0356_RS116650, SAG0356_RS114590, WP_001865311.1, SAG0356_RS118615, WP_000174549.1, WP_000438899.1